One subsystem of SRR9205939.asm1 (Gibbons-Lab/2021_microbiome_course_data), a genome-scale metabolic model of an organism or community that the file does not name: 84 reactions and 7 genes.
The model file names no subsystems; reactions are grouped by the subsystem or pathway that their identifiers have in BiGG, VMH, KEGG or MetaCyc, so a group may be only a fragment of its pathway.

reaction | equation | compartment | EC | gene rule | PMID
23cAMP transport via diffusion (extracellular to periplasm) | 2',3'-Cyclic AMP [extracellular space] <-> 2',3'-Cyclic AMP [periplasm] | several | - | - | -
23cCMP transport via diffusion (extracellular to periplasm) | 2',3'-Cyclic CMP [extracellular space] <-> 2',3'-Cyclic CMP [periplasm] | several | - | - | -
23cGMP transport via diffusion (extracellular to periplasm) | 2',3'-Cyclic GMP [extracellular space] <-> 2',3'-Cyclic GMP [periplasm] | several | - | - | -
23cUMP transport via diffusion (extracellular to periplasm) | 2',3'-Cyclic UMP [extracellular space] <-> 2',3'-Cyclic UMP [periplasm] | several | - | - | -
N-Acetyl-D-glucosamine transport via diffusion (extracellular to periplasm) | N-Acetyl-D-glucosamine [extracellular space] <-> N-Acetyl-D-glucosamine [periplasm] | several | - | - | -
AEP transport via diffusion extracellular to periplasm | 2-Aminoethylphosphonate [extracellular space] <-> 2-Aminoethylphosphonate [periplasm] | several | - | - | -
D-alanyl-D-alanine (DalaDala) transport via diffusion (extracellular to periplasm) | D-Alanyl-D-alanine [extracellular space] <-> D-Alanyl-D-alanine [periplasm] | several | - | - | -
L-alanine transport via diffusion (extracellular to periplasm) | L-Alanine [extracellular space] <-> L-Alanine [periplasm] | several | - | - | -
L-arabinose transport via diffusion (extracellular to periplasm) | L-Arabinose [extracellular space] <-> L-Arabinose [periplasm] | several | - | - | -
L-arginine transport via diffusion (extracellular to periplasm) | L-Arginine [extracellular space] <-> L-Arginine [periplasm] | several | - | - | -
L-asparagine transport via diffusion (extracellular to periplasm) | L-Asparagine [extracellular space] <-> L-Asparagine [periplasm] | several | - | - | -
Butyrate transport via diffusion (extracellular to periplasm) | Butyrate (n-C4:0) [extracellular space] <-> Butyrate (n-C4:0) [periplasm] | several | - | - | -
Cadmium (Cd+2) transport via diffusion (extracellular to periplasm) | Cadmium [extracellular space] <-> Cadmium [periplasm] | several | - | - | -
Choline transport via diffusion (extracellular to periplasm) | Choline [extracellular space] <-> Choline [periplasm] | several | - | - | -
Cellobiose transport transport via diffusion extracellular to periplasm | Cellobiose [extracellular space] <-> Cellobiose [periplasm] | several | - | - | -
Chloride (Cl-1) transport via diffusion (extracellular to periplasm) | Chloride [extracellular space] <-> Chloride [periplasm] | several | - | - | -
Chloramphenicol transport via diffusion (extracellular to periplasm) | Chloramphenicol [extracellular space] <-> Chloramphenicol [periplasm] | several | - | - | -
CO2 transport via diffusion (extracellular to periplasm) | CO2 [extracellular space] <-> CO2 [periplasm] | several | - | none (spontaneous) | -
L-carnitine transport via diffusion (extracellular to periplasm) | L-Carnitine [extracellular space] <-> L-Carnitine [periplasm] | several | - | - | -
D-arabinose transport via diffusion (extracellular to periplasm) | D Arabinose [extracellular space] <-> D Arabinose [periplasm] | several | - | - | -
Decanoate transport via diffusion (extracellular to periplasm) | Decanoate (n-C10:0) [extracellular space] <-> Decanoate (n-C10:0) [periplasm] | several | - | - | -
Deoxyguanosine transport via diffusion (extracellular to periplasm) | Deoxyguanosine [extracellular space] <-> Deoxyguanosine [periplasm] | several | - | - | -
Deoxyinosine transport via diffusion (extracellular to periplasm) | Deoxyinosine [extracellular space] <-> Deoxyinosine [periplasm] | several | - | - | -
Doxorubicin transport via diffusion (extracellular to periplasm) | Doxorubicin [extracellular space] <-> Doxorubicin [periplasm] | several | - | - | -
Deoxyribose transport via diffusion extracellular to periplasm | Deoxyribose [extracellular space] <-> Deoxyribose [periplasm] | several | - | - | -
D-lactate transport via diffusion (extracellular to periplasm) | D-Lactate [extracellular space] <-> D-Lactate [periplasm] | several | - | - | -
Iron (II) transport via diffusion (extracellular to periplasm) | Fe2+ [extracellular space] <-> Fe2+ [periplasm] | several | - | k141_81_83 | -
D-fructose transport via diffusion (extracellular to periplasm) | D-Fructose [extracellular space] <-> D-Fructose [periplasm] | several | - | - | -
L-fucose transport via diffusion (extracellular to periplasm) | L-Fucose [extracellular space] <-> L-Fucose [periplasm] | several | - | - | -
Fusidic acid transport via diffusion (extracellular to periplasm) | Fusidic acid [extracellular space] <-> Fusidic acid [periplasm] | several | - | - | -
D-glucose 1-phosphate transport via diffusion | D-Glucose 1-phosphate [extracellular space] <-> D-Glucose 1-phosphate [periplasm] | several | - | - | -
Glycero-3-phosphoethanolamine transport via diffusion (extracellular to periplasm) | Sn-Glycero-3-phosphoethanolamine [extracellular space] <-> Sn-Glycero-3-phosphoethanolamine [periplasm] | several | - | - | -
Beta D-galactose transport via diffusion (extracellular to periplasm) | Beta D-Galactose [extracellular space] <-> Beta D-Galactose [periplasm] | several | - | - | -
D-galactarte transport via diffusion (extracellular to periplasm) | D-Galactarate [extracellular space] <-> D-Galactarate [periplasm] | several | - | - | -
Galactitol transport via diffusion (extracellular to periplasm) | Galactitol [extracellular space] <-> Galactitol [periplasm] | several | - | - | -
D-glucuronat transport via diffusion (extracellular to periplasm) | D-Glucuronate [extracellular space] <-> D-Glucuronate [periplasm] | several | - | - | -
L-glutamine transport via diffusion (extracellular to periplasm) | L-Glutamine [extracellular space] <-> L-Glutamine [periplasm] | several | - | - | -
L-glutamate transport via diffusion (extracellular to periplasm) | L-Glutamate [extracellular space] <-> L-Glutamate [periplasm] | several | - | - | -
Glycine betaine transport via diffusion (extracellular to periplasm) | Glycine betaine [extracellular space] <-> Glycine betaine [periplasm] | several | - | - | -
Glycerol-2-phosphate transport via diffusion (extracellular to periplasm) | Glycerol 2-phosphate [extracellular space] <-> Glycerol 2-phosphate [periplasm] | several | - | - | -
Glycolate transport via diffusion (extracellular to periplasm) | Glycolate [extracellular space] <-> Glycolate [periplasm] | several | - | - | -
Glutathione transport via diffusion (extracellular to periplasm) | Reduced glutathione [extracellular space] <-> Reduced glutathione [periplasm] | several | - | - | -
Hydrogen peroxide transport via diffusion (external) | Hydrogen peroxide [extracellular space] <-> Hydrogen peroxide [periplasm] | several | - | none (spontaneous) | -
H2O transport via diffusion (extracellular to periplasm) | H2O [extracellular space] <-> H2O [periplasm] | several | - | k141_89_45 (can also be spontaneous) | -
Hydrogen transport via diffusion (extracellular to periplasm) | Hydrogen [extracellular space] <-> Hydrogen [periplasm] | several | - | k141_41_21 and k141_41_22 and k141_41_23 | -
L-histidine transport via diffusion (extracellular to periplasm) | L-Histidine [extracellular space] <-> L-Histidine [periplasm] | several | - | - | -
Hexanoate transport via diffusion (extracellular to periplasm) | Hexanoate (n-C6:0) [extracellular space] <-> Hexanoate (n-C6:0) [periplasm] | several | - | - | -
L-isoleucine transport via diffusion (extracellular to periplasm) | L-Isoleucine [extracellular space] <-> L-Isoleucine [periplasm] | several | - | - | -
Indole transport via diffusion (extracellular to periplasm) | Indole [extracellular space] <-> Indole [periplasm] | several | - | - | -
L-alanyl-L-glutamate transport via diffusion (extracellular to periplasm) | L-alanine-L-glutamate [extracellular space] <-> L-alanine-L-glutamate [periplasm] | several | - | - | -
Lactose transport via diffusion (extracellular to periplasm) | Lactose [extracellular space] <-> Lactose [periplasm] | several | - | - | -
L-Lyxose transport via diffusion (extracellular to periplasm) | L-Lyxose [extracellular space] <-> L-Lyxose [periplasm] | several | - | - | -
L-lactate transport via diffusion (extracellular to periplasm) | L-Lactate [extracellular space] <-> L-Lactate [periplasm] | several | - | - | -
2-O-alpha-mannosyl-D-glycerate transport via diffusion (extracellular to periplasm) | 2(alpha-D-Mannosyl)-D-glycerate [extracellular space] <-> 2(alpha-D-Mannosyl)-D-glycerate [periplasm] | several | - | - | -
D-mannose transport via diffusion (extracellular to periplasm) | D-Mannose [extracellular space] <-> D-Mannose [periplasm] | several | - | - | -
Methanol transport via diffusion (extracellular to periplasm) | Methanol [extracellular space] <-> Methanol [periplasm] | several | - | none (spontaneous) | -
L-methionine transport via diffusion (extracellular to periplasm) | L-Methionine [extracellular space] <-> L-Methionine [periplasm] | several | - | - | -
Magnesium (Mg+2) transport via diffusion (extracellular to periplasm) | Magnesium [extracellular space] <-> Magnesium [periplasm] | several | - | k141_80_148 | -
Ammonia transport via diffusion (extracellular to periplasm) | Ammonium [extracellular space] <-> Ammonium [periplasm] | several | - | none (spontaneous) | -
NMN transport via diffusion (extracellular to periplasm) | NMN [extracellular space] <-> NMN [periplasm] | several | - | - | -
Nitrite transport via diffusion (extracellular to periplasm) | Nitrite [extracellular space] <-> Nitrite [periplasm] | several | - | - | -
Oxygen transport via diffusion (extracellular to periplasm) | O2 [extracellular space] <-> O2 [periplasm] | several | - | none (spontaneous) | -
Octanoate transport via diffusion (extracellular to periplasm) | Octanoate (n-C8:0) [extracellular space] <-> Octanoate (n-C8:0) [periplasm] | several | - | - | -
Phenethylamine transport via diffusion (extracellular to periplasm) | Phenethylamine [extracellular space] <-> Phenethylamine [periplasm] | several | - | - | -
L-Prolinylglycine transport via diffusion (extracellular to periplasm) | L-Prolinylglycine [extracellular space] <-> L-Prolinylglycine [periplasm] | several | - | - | -
L-proline transport via diffusion (extracellular to periplasm) | L-Proline [extracellular space] <-> L-Proline [periplasm] | several | - | - | -
Phospho-L-serine transport via diffusion (extracellular to periplasm) | O-Phospho-L-serine [extracellular space] <-> O-Phospho-L-serine [periplasm] | several | - | - | -
Putrescine transport via diffusion (extracellular to periplasm) | Putrescine [extracellular space] <-> Putrescine [periplasm] | several | - | - | -
Ribose 5-phosphate transport via diffusion (extracellular to periplasm) | Alpha-D-Ribose 5-phosphate [extracellular space] <-> Alpha-D-Ribose 5-phosphate [periplasm] | several | - | - | -
Raffinose transport transport via diffusion extracellular to periplasm | Raffinose [extracellular space] <-> Raffinose [periplasm] | several | - | - | -
L-rhamnose transport via diffusion (extracellular to periplasm) | L-Rhamnose [extracellular space] <-> L-Rhamnose [periplasm] | several | - | - | -
Selenate transport via diffusion (extracellular to periplasm) | Selenate [extracellular space] <-> Selenate [periplasm] | several | - | - | -
Selenite transport via diffusion (extracellular to periplasm) | Selenite [extracellular space] <-> Selenite [periplasm] | several | - | - | -
Sulfate transport via diffusion (extracellular to periplasm) | Sulfate [extracellular space] <-> Sulfate [periplasm] | several | - | k141_3_9 | -
Spermidine transport via diffusion (extracellular to periplasm) | Spermidine [extracellular space] <-> Spermidine [periplasm] | several | - | - | -
Sucrose transport transport via diffusion (extracellular to periplasm) | Sucrose [extracellular space] <-> Sucrose [periplasm] | several | - | - | -
Thymidine transport via diffusion (extracellular to periplasm) | Thymidine [extracellular space] <-> Thymidine [periplasm] | several | - | - | -
Phospho-L-threonine transport via diffusion (extracellular to periplasm) | L-Threonine O-3-phosphate [extracellular space] <-> L-Threonine O-3-phosphate [periplasm] | several | - | - | -
Trehalose transport via diffusion (extracellular to periplasm) | Trehalose [extracellular space] <-> Trehalose [periplasm] | several | - | - | -
Tetracycline transport via diffusion (extracellular to periplasm) | Tetracycline [extracellular space] <-> Tetracycline [periplasm] | several | - | - | -
UMP transport via diffusion (extracellular to periplasm) | UMP [extracellular space] <-> UMP [periplasm] | several | - | - | -
L-valine transport via diffusion (extracellular to periplasm) | L-Valine [extracellular space] <-> L-Valine [periplasm] | several | - | - | -
Xanthosine transport via diffusion (extracellular to periplasm) | Xanthosine [extracellular space] <-> Xanthosine [periplasm] | several | - | - | -
D-xylose transport via diffusion (extracellular to periplasm) | D-Xylose [extracellular space] <-> D-Xylose [periplasm] | several | - | - | -

Subsystem: Transport, Outer Membrane Porin